One subsystem of Path2Models BMID000000142084, a genome-scale metabolic model of Burkholderia sp. KJ006: 21 reactions and 53 genes.
The model assigns no subsystems; reactions are grouped by the KEGG pathway of their KEGG reaction, so a group may be only a fragment of its pathway. Arrows are two-way because the pipeline did not curate directions.

reaction | equation | compartment | EC | gene rule | PMID
(S)-3-Hydroxybutanoyl-CoA hydro-lyase | H2O + crotonoyl-CoA(4-) <=> (S)-3-hydroxybutanoyl-CoA(4-) | intracellular | 4.2.1.-, 4.2.1.116, 4.2.1.17, 4.2.1.55 | MYA_0457 or MYA_2671 or MYA_4664 | -
(S)-3-Hydroxybutanoyl-CoA:NAD+ oxidoreductase | H(+) + NADH(2-) + acetoacetyl-CoA(4-) <=> (S)-3-hydroxybutanoyl-CoA(4-) + NAD(+) | intracellular | 1.1.1.157, 1.1.1.211, 1.1.1.35 | MYA_1706 or MYA_2477 or MYA_2637 or MYA_3010 or MYA_4149 or MYA_5198 | -
(S)-3-Hydroxybutanoyl-CoA:NADP+ oxidoreductase | H(+) + acetoacetyl-CoA(4-) + NADPH <=> (S)-3-hydroxybutanoyl-CoA(4-) + NADP(+) | intracellular | 1.1.1.157, 1.1.1.35 | MYA_3010 or MYA_4149 or MYA_5198 or MYA_1706 or MYA_2477 or MYA_2637 | -
Succinate-semialdehyde:NADP+ oxidoreductase | 2 H(+) + succinate(2-) + NADPH <=> 4-oxobutanoate + H2O + NADP(+) | intracellular | 1.2.1.16, 1.2.1.79 | MYA_3220 or MYA_4253 or MYA_4274 or MYA_5139 or MYA_5830 | -
(R)-3-Hydroxybutanoyl-CoA:NADP+ oxidoreductase | H(+) + acetoacetyl-CoA(4-) + NADPH <=> (R)-3-hydroxybutanoyl-CoA(4-) + NADP(+) | intracellular | 1.1.1.36 | MYA_1578 or MYA_2533 or MYA_5688 | -
(3R)-3-Hydroxybutanoyl-CoA hydro-lyase | H2O + crotonoyl-CoA(4-) <=> (R)-3-hydroxybutanoyl-CoA(4-) | intracellular | 1.1.1.36, 4.2.1.55 | MYA_4664 | -
R04254 | CoA + poly(3-hydroxybutyrate) <=> (R)-3-hydroxybutanoyl-CoA(4-) | intracellular | 2.3.1.- | MYA_1580 or MYA_5687 | -
Succinate-semialdehyde:NAD+ oxidoreductase | 2 H(+) + NADH(2-) + succinate(2-) <=> 4-oxobutanoate + H2O + NAD(+) | intracellular | 1.2.1.16, 1.2.1.24 | MYA_3220 or MYA_4253 or MYA_4274 or MYA_5139 or MYA_5830 | -
(R)-3-Hydroxybutanoate:NAD+ oxidoreductase | (R)-3-hydroxybutanoate + NAD(+) <=> H(+) + NADH(2-) + acetoacetate | intracellular | 1.1.1.30 | MYA_2003 or MYA_3435 | -
(S)-3-hydroxy-3-methylglutaryl-CoA acetoacetate-lyase (acetyl-CoA-forming) | acetoacetate + acetyl-CoA(4-) <=> (3S)-3-hydroxy-3-methylglutaryl-CoA(5-) | intracellular | 4.1.3.4 | MYA_2715 | -
succinyl-CoA:acetoacetate CoA-transferase | acetoacetate + succinyl-CoA(5-) <=> acetoacetyl-CoA(4-) + succinate(2-) | intracellular | 2.8.3.5 | MYA_1302 or MYA_1303 | -
Acetyl-CoA:acetyl-CoA C-acetyltransferase | CoA + acetoacetyl-CoA(4-) <=> 2 acetyl-CoA(4-) | intracellular | 2.3.1.16, 2.3.1.9 | MYA_0455 or MYA_1705 or MYA_2534 or MYA_3697 or MYA_5109 | -
Acetyl-CoA:formate C-acetyltransferase | CoA + pyruvate <=> acetyl-CoA(4-) + formate | intracellular | 1.97.1.4, 2.3.1.54 | MYA_1348 or MYA_1630 or MYA_1631 or MYA_1632 or MYA_1919 or MYA_1921 or MYA_1922 or MYA_5036 or MYA_5037 or MYA_5038 | -
pyruvate:ferredoxin 2-oxidoreductase (CoA-acetylating) | H(+) + CO(2) + reduced ferredoxin + acetyl-CoA(4-) <=> CoA + oxidized ferredoxin + pyruvate | intracellular | 1.2.7.-, 1.2.7.1 | MYA_1348 or MYA_1630 or MYA_1631 or MYA_1632 or MYA_1919 or MYA_1921 or MYA_1922 or MYA_5036 or MYA_5037 or MYA_5038 | -
pyruvate:pyruvate acetaldehydetransferase (decarboxylating) | H(+) + 2 pyruvate <=> CO(2) + 2-acetyllactate | intracellular | 2.2.1.6, 4.1.3.18 | MYA_0135 or MYA_2055 or MYA_2056 or MYA_3869 or MYA_5131 | -
(R)-Malate:NAD+ oxidoreductase (decarboxylating) | (R)-malate(2-) + NAD(+) <=> NADH(2-) + CO(2) + pyruvate | intracellular | 1.1.1.83 | MYA_3441 | -
butanal:NAD+ oxidoreductase (CoA-acylating) | H(+) + NADH(2-) + butanoyl-CoA <=> butanal + CoA + NAD(+) | intracellular | 1.2.1.10, 1.2.1.57 | MYA_5003 | -
4-aminobutyrate transaminase (pyruvate dependent) | 4-oxobutanoate + L-alanine zwitterion <=> 4-aminobutanoate + pyruvate | intracellular | 2.6.1.-, 2.6.1.96 | MYA_3219 | -
4-aminobutanoate:2-oxoglutarate aminotransferase | 4-oxobutanoate + L-glutamate <=> 4-aminobutanoate + 2-oxoglutarate | intracellular | 2.6.1.19 | MYA_3219 | -
Succinate:ubiquinone oxidoreductase | succinate(2-) + Ubiquinone <=> Ubiquinol + fumarate(2-) | intracellular | 1.3.5.1 | MYA_4053 or MYA_4054 or MYA_4055 or MYA_4056 or MYA_5334 | -
(R)-3-((R)-3-Hydroxybutanoyloxy)-butanoate hydroxybutanoylhydrolase | H2O + (R)-3-[(R)-3-hydroxybutanoyloxy]butanoate <=> H(+) + 2 (R)-3-hydroxybutanoate | intracellular | 3.1.1.22 | MYA_0735 | -

Subsystem: Butanoate metabolism